Phenylalanine metabolism in Capnocytophaga sputigena
Subsystem of 1019.50 (emmamglass/Bacterial_Pathogens_GENRE_Database), a genome-scale metabolic model of Capnocytophaga sputigena. It holds 11 reactions and 13 genes.
The model file names no subsystems; reactions are grouped by the subsystem or pathway that their identifiers have in BiGG, VMH, KEGG or MetaCyc, so a group may be only a fragment of its pathway.
Gene identifiers with a prefix, such as cspu:CGC55_01430, appear to be sequence matches in KEGG and can belong to other species.

- Phenylpyruvate + L-Glutamate <=> L-Phenylalanine + 2-Oxoglutarate in the cytosol. Phenylalanine Transaminase (EC 2.6.1.1, 2.6.1.5, 2.6.1.57), encoded by cspu:CGC55_01430 or mdv:C5Q96_00430 or cspu:CGC55_13320.
- 2-Hydroxy-6-ketononatrienedioate + H2O => Oxopent-4-enoate + H+ + Fumarate in the cytosol. 2-hydroxy-6-ketononotrienedioate hydrolase (EC 3.7.1.-, 3.7.1.14), encoded by gaa:HX109_09610.
- 2-Hydroxy-6-oxonona-2,4-diene-1,9-dioate + H2O => Succinate + H+ + Oxopent-4-enoate in the cytosol. 2-Hydroxy-6-Oxonona-2,4-Diene-1,9-Dioate Succinylhydrolase (EC 3.7.1.-, 3.7.1.14), encoded by gaa:HX109_09610.
- 2-Phenylacetamide + H2O + H+ <=> NH3 + PACT in the cytosol. 2-phenylacetamide amidohydrolase (EC 3.5.1.4), encoded by vei:Veis_0353 or lagg:B0E33_10030.
- PACT + ATP + CoA => Phenylacetyl-CoA + PPi + AMP + 2 H+ in the cytosol. Phenylacetate-Coa Ligase (EC 6.2.1.30), encoded by dba:Dbac_1405 or cspu:CGC55_04455.
- NADPH + O2 + H+ + Phenylacetyl-CoA => 2-(1,2-Epoxy-1,2-dihydrophenyl)acetyl-CoA + H2O + NADP in the cytosol. Phenylacetyl-Coa:Oxygen Oxidoreductase (1,2-Epoxidizing) (EC 1.14.13.149), encoded by cspu:CGC55_13535 or nmk:CHR53_20320.
- H2O + 2 Chinone + Phenylacetyl-CoA <=> Phenylglyoxylyl-CoA + 2 Quinol in the cytosol. phenylacetyl-CoA:quinone oxidoreductase (EC 1.17.5.1), encoded by acom:CEW83_03760.
- H2O + Phenylglyoxylyl-CoA => Benzoylformate + CoA + H+ in the cytosol. phenylglyoxylyl-CoA hydrolase (EC 3.1.2.25), encoded by acom:CEW83_03760.
- 2-Oxepin-2(3H)-ylideneacetyl-CoA + H2O <=> (5Z)-3,8-dioxooct-5-enoyl-CoA in the cytosol. 2-oxepin-2(3H)-ylideneacetyl-CoA hydrolyase (EC 3.3.2.12, 3.7.1.16), encoded by eao:BD94_3440.
- (5Z)-3,8-dioxooct-5-enoyl-CoA + H2O + NADP <=> (5Z)-7-carboxy-3-oxohept-5-enoyl-CoA + NADPH + 2 H+ in the cytosol. 3-Oxo-5,6-Dehydrosuberyl-Coa Semialdehyde:Nadp+ Oxidoreductase (EC 1.17.1.7, 1.2.1.91), encoded by eao:BD94_3440.
- Caffeoyl-CoA + S-Adenosyl-L-methionine <=> Feruloyl-CoA + S-Adenosyl-homocysteine + H+ in the cytosol. Caffeoyl-CoA O-methyltransferase (EC 2.1.1.104), encoded by capn:CBG49_09380.